Reactions with no subsystem in Ruminococcaceae bacterium D16 (part 2 of 2)
Subsystem of Generated by homology with MetaCyc database (JunGeng/Microbiota-D3), a genome-scale metabolic model of Ruminococcaceae bacterium D16. It holds 242 reactions and 260 genes.

- 2 a peptidoglycan dimer (meso-diaminopimelate containing) → a peptidoglycan with D,D cross-links (meso-diaminopimelate containing) + D-alanine in the system. murein transpeptidase;peptidoglycan DD transpeptidase (EC 3.4.16.4), encoded by WP_020989810.1. PMID 11555614.
- ⇌. transport of succinate;succinate:H+ symporter;succinate transporter, encoded by WP_020989599.1.
- ⇌. succinate:fumarate antiporter;fumarate:succinate antiporter, encoded by WP_008980429.1.
- H+ + H2O + [tRNAArg2]-adenosine34 → ammonium + Hypoxanthine-37-In-tRNA-Alanines in the system. tRNA adenosine34 deaminase, encoded by WP_008982263.1.
- ATP + H2O → ADP + H+ + phosphate in the system. Zn2+ ABC transporter, encoded by WP_020989952.1 or WP_020989953.1.
- ATP + H2O → ADP + H+ + phosphate in the system. putrescine/spermidine ABC transporter, encoded by WP_008980003.1 or WP_008980260.1 or WP_040648792.1.
- 16S-rRNA-guanine-966 + S-Adenosyl-L-methionine → 16S-rRNA-N2-methylguanine966 + S-adenosyl-L-homocysteine + H+ in the system. 16S rRNA m2G966 methyltransferase (EC 2.1.1.171), encoded by WP_008981015.1.
- cyclic di-3',5'-adenylate + H2O → 5'-O-phosphonoadenylyl-(3'rarr5')-adenosine + H+ in the system. cyclic-di-AMP phosphodiesterase, encoded by WP_147622302.1.
- ATP + oleate → ADP + oleoyl phosphate in the system. oleate kinase, encoded by WP_008980088.1 or WP_008981030.1 or WP_008981185.1.
- ATP + Fatty-Acids → ADP + Acyl-Phosphates in the system. fatty acid kinase, encoded by WP_008981185.1.
- 16S rRNA cytosine + S-Adenosyl-L-methionine → 16S-rRNA-2-O-methylcytidine1402 + S-adenosyl-L-homocysteine + H+ in the system. 16S rRNA 2'-O-ribose C1402 methyltransferase (EC 2.1.1.198), encoded by WP_008981761.1.
- 2 Reduced-2Fe-2S-Ferredoxins + 2 S-Adenosyl-L-methionine + 16S -rRNA adenine → S-adenosyl-L-homocysteine + 5'-deoxyadenosine + L-methionine + 2 Oxidized-2Fe-2S-Ferredoxins + 2-O-methyladenosine1067 in 23S rRNA in the system. tRNA m2A37 methyltransferase, encoded by WP_002584956.1 or WP_020989675.1.
- 16S-rRNA-adenine1518-adenine1519 + 4 S-Adenosyl-L-methionine → 16S-rRNA-N6-dimethyladenine1518-1519 + 4 S-adenosyl-L-homocysteine + 4 H+ in the system. 16S rRNA m62A1518,m62A1519 dimethyltransferase (EC 2.1.1.182), encoded by WP_008980975.1.
- ATP + H2O → ADP + H+ + phosphate in the system. cobinamide ABC transporter, encoded by WP_008980648.1 or WP_147622221.1 or WP_147622235.1.
- →. Cd2+ transporter, encoded by WP_008981655.1.
- 16S rRNA cytosine + S-Adenosyl-L-methionine → 16S-rRNA-N4-methylcytidine1402 + S-adenosyl-L-homocysteine + H+ in the system. 16S rRNA m4C1402 methyltransferase (EC 2.1.1.199), encoded by WP_008981627.1.
- 16S-rRNA-cytosine967 + S-Adenosyl-L-methionine → 16S-rRNA-5-O-methylcytosine967 + S-adenosyl-L-homocysteine + H+ in the system. 16S rRNA m5C967 methyltransferase (EC 2.1.1.176), encoded by WP_008980884.1.
- ⇌. cytosine transporter, encoded by WP_008980349.1.
- 23S-rRNA-adenine-2503 + 2 Reduced-2Fe-2S-Ferredoxins + 2 S-Adenosyl-L-methionine → 23S-rRNA-2-methyladenine2503 + S-adenosyl-L-homocysteine + 5'-deoxyadenosine + L-methionine + 2 Oxidized-2Fe-2S-Ferredoxins in the system. 23S rRNA m2A2503 methyltransferase (EC 2.1.1.192), encoded by WP_002584956.1 or WP_020989675.1.
- ATP + H2O → ADP + H+ + phosphate in the system. lanthionine ABC transporter, encoded by WP_008982400.1 or WP_040649928.1.
- 23S-rRNA-uracil-1939 + S-Adenosyl-L-methionine → 23S-rRNA 5-methyluridine + S-adenosyl-L-homocysteine + H+ in the system. 23S rRNA m5U1939 methyltransferase (EC 2.1.1.190), encoded by WP_008980068.1.
- →. putative inorganic phosphate export protein, encoded by WP_020989808.1.
- ATP + H2O → ADP + H+ + phosphate in the system. D-allose ABC transporter, encoded by WP_008981725.1 or WP_008982740.1.
- 23S-rRNA-guanine-745 + S-Adenosyl-L-methionine → 23S-rRNA-N1-methylguanine745 + S-adenosyl-L-homocysteine + H+ in the system. 23S rRNA m1G745 methyltransferase (EC 2.1.1.187), encoded by WP_008980932.1.
- ⇌. Cd2+:H+ antiporter, encoded by WP_008981986.1.
- 16S-rRNA-cytidine1409 + S-Adenosyl-L-methionine → 16S-rRNA-2-O-methylcytidine1409 + S-adenosyl-L-homocysteine + H+ in the system. 16S rRNA (cytidine1409-2'-O)-methyltransferase (EC 2.1.1.227), encoded by WP_040649350.1.
- 23S-rRNA-guanine-2551 + S-Adenosyl-L-methionine → 2-O-methylguanosine2251 in 23S rRNA + S-adenosyl-L-homocysteine + H+ in the system. 23S rRNA 2'-O-ribose G2251 methyltransferase (EC 2.1.1.185), encoded by WP_008981584.1.
- 23S-rRNA-cytosine-1962 + S-Adenosyl-L-methionine → 23S-rRNA-5-methylcytosine1962 + S-adenosyl-L-homocysteine + H+ in the system. 23S rRNA m5C1962 methyltransferase (EC 2.1.1.191), encoded by WP_008982101.1.
- 23S-rRNA-guanine-2445 + S-Adenosyl-L-methionine → 23S-RRNA-N2-METHYLGUANINE2445 + S-adenosyl-L-homocysteine + H+ in the system. 23S rRNA m2G2445 methyltransferase (EC 2.1.1.173), encoded by WP_147622306.1.
- 23S-rRNA-cytidine-1920 + S-Adenosyl-L-methionine → 23S-rRNA-2-O-methylcytidine1920 + S-adenosyl-L-homocysteine + H+ in the system. 23S rRNA (cytidine1920-2'-O)-methyltransferase (EC 2.1.1.226), encoded by WP_040649350.1.
- ATP + H2O → ADP + H+ + phosphate in the system. N-acetyl-DL-methionine transport, encoded by WP_008980178.1 or WP_008980233.1 or WP_008980425.1 or WP_008981499.1 or WP_008981500.1 or WP_008982646.1.
- ATP + H2O → ADP + H+ + phosphate in the system. transport of L-valine (EC 7.4.2.2), encoded by WP_008982111.1 or WP_008982112.1 or WP_008982113.1 or WP_008982114.1 or WP_020989866.1 or WP_040649730.1 or WP_040649867.1 or WP_040649869.1.
- ATP + H2O → ADP + H+ + phosphate in the system. maltose ABC transporter (EC 7.5.2.1), encoded by WP_008980278.1.
- →. Fe2+ transporter, encoded by WP_008980243.1 or WP_008981655.1 or WP_020989376.1.
- ATP + H2O → ADP + H+ + phosphate in the system. L-cysteine exporter, encoded by WP_020989527.1 or WP_040648831.1.
- ATP + H2O → ADP + H+ + phosphate in the system. L-phenylalanine transport;transport of L-phenylalanine (EC 7.4.2.2), encoded by WP_008982111.1 or WP_008982112.1 or WP_008982113.1 or WP_008982114.1 or WP_020989866.1 or WP_040649730.1 or WP_040649867.1 or WP_040649869.1.
- ⇌. branched chain amino acid transporter BrnQ, encoded by WP_008980011.1.
- glyoxal + NADH-P-OR-NOP + H+ → glycolaldehyde + NAD(P)+ in the system. glyoxal reductase (EC 1.1.1.91), encoded by WP_020989639.1.
- →. Mn2+ exporter, encoded by WP_008981206.1.
- ATP + H2O → ADP + H+ + phosphate in the system. transport of D-xylose, encoded by WP_008982204.1 or WP_008982205.1.
- ATP + H2O → ADP + H+ + phosphate in the system. transport of L-glutamate (EC 7.4.2.1), encoded by WP_040649763.1.
- ⇌. Zn2+:H+ antiporter, encoded by WP_008981986.1.
- ⇌. succinate:H+ symporter, encoded by WP_008980429.1.
- ATP + H2O → ADP + H+ + phosphate in the system. L-cystine ABC transporter, encoded by WP_008982400.1 or WP_040649928.1.
- ⇌. transport of L-aspartate;L-aspartate:H+ symporter;aspartate transport, encoded by WP_008981475.1 or WP_008982313.1 or WP_020989599.1 or WP_084203448.1.
- ATP + H2O → ADP + H+ + phosphate in the system. maltotriose ABC transporter (EC 7.5.2.1), encoded by WP_008980278.1.
- ATP + H2O → ADP + H+ + phosphate in the system. transport of D-ribose, encoded by WP_008981726.1 or WP_008981930.1.
- ATP + H2O → ADP + H+ + phosphate in the system. transport of ferric enterobactin, encoded by WP_008980269.1 or WP_020989409.1.
- ATP + H2O → ADP + H+ + phosphate in the system. transport of L-aspartate (EC 7.4.2.1), encoded by WP_040649763.1.
- →. Zn2+ transporter, encoded by WP_008981655.1.
- GLUM + Hpr-pi-phospho-L-histidines → D-Glucosamine phosphate + -His- in the system. D-glucosamine PTS permease (EC 2.7.1.191), encoded by WP_008981028.1.
- ⇌. xanthine:H+ symporter XanQ;xanthine:H+ symporter XanP, encoded by WP_008980650.1.
- ATP + H2O → ADP + H+ + phosphate in the system. putrescine/spermidine ABC transporter;transport of putresince, encoded by WP_008980002.1 or WP_008980003.1 or WP_008980260.1 or WP_020989745.1 or WP_040648792.1 or WP_040649212.1.
- ATP + H2O → ADP + H+ + phosphate in the system. ferric coprogen ABC transporter, encoded by WP_008980649.1.
- →. O-acetyl-L-serine exporter;export of O-acetyl-L-serine, encoded by WP_020989700.1.
- ⇌. L-glutamate:H+ symporter, encoded by WP_008981475.1 or WP_008982313.1 or WP_084203448.1.
- ⇌. uracil:H+ symporter;uracil:H+ symporter UraA, encoded by WP_008981640.1.
- ⇌. Fe2+:H+ antiporter, encoded by WP_008981986.1.
- ATP + H2O → ADP + H+ + phosphate in the system. vitamin B12 ABC transporter, encoded by WP_008980648.1 or WP_147622221.1 or WP_147622235.1.
- ⇌. p-aminobenzoyl glutamate:H+ symporter, encoded by WP_020990004.1 or WP_147622167.1.
- ATP + H2O → ADP + H+ + phosphate in the system. Cu+ exporting P-type ATPase, encoded by WP_008981150.1 or WP_020989648.1.
- ATP + H2O → ADP + H+ + phosphate in the system. methionine transport, encoded by WP_008980178.1 or WP_008980233.1 or WP_008980425.1 or WP_008981499.1 or WP_008981500.1 or WP_008982646.1.
- ATP + H2O → ADP + H+ + phosphate in the system. cefoperazone ABC exporter (EC 7.6.2.2), encoded by WP_008980482.1 or WP_008980690.1 or WP_008980933.1 or WP_008982273.1 or WP_008982495.1 or WP_020989804.1.
- ⇌. fumarate transporter;transport of fumarate, encoded by WP_020989599.1.
- ATP + H2O → ADP + H+ + phosphate in the system. L-methionine S-oxide transport, encoded by WP_008980178.1 or WP_008980233.1 or WP_008980425.1 or WP_008981499.1 or WP_008981500.1 or WP_008982646.1.
- ATP + H2O → ADP + H+ + phosphate in the system. transport of beta-D-galactose, encoded by WP_008980341.1 or WP_008980342.1 or WP_020989912.1 or WP_020989964.1.
- ATP + H2O → ADP + H+ + phosphate in the system. D-cystine ABC transporter, encoded by WP_008982400.1 or WP_040649928.1.
- beta-D-galactosyl-(1->4)-L-rhamnose + phosphate ⇌ alpha-D-galactose 1-phosphate + L-Rhamnose in the system. beta-D-galactosyl-(1->4)-L-rhamnose phosphorylase (EC 2.4.1.247), encoded by WP_008980212.1.
- ATP + H2O → ADP + H+ + phosphate in the system. homocystine ABC transporter, encoded by WP_008982400.1 or WP_040649928.1.
- ⇌. branched chain amino acid transporter BrnQ, encoded by WP_008980011.1.
- 2 S-Adenosyl-L-methionine + uroporphyrinogen-III → 2 S-adenosyl-L-homocysteine + precorrin-2 + H+ in the system. uroporphyrinogen-III C-methyltransferase (EC 2.1.1.107), encoded by WP_020989532.1.
- Co2+ + precorrin-2 → cobalt-precorrin-2 + 4 H+ in the system. precorrin-2 cobaltochelatase (EC 4.99.1.3), encoded by WP_020989375.1.
- ATP + H2O → ADP + H+ + phosphate in the system. djenkolate ABC transporter, encoded by WP_008982400.1 or WP_040649928.1.
- ATP + H2O → ADP + H+ + phosphate in the system. transport of glycerol-3-phosphate, encoded by WP_008981326.1 or WP_008981333.1 or WP_008981335.1 or WP_008981596.1 or WP_008981597.1 or WP_020989512.1.
- ATP + H2O → ADP + H+ + phosphate in the system. Zn2+-exporting ATPase, encoded by WP_008980794.1 or WP_008982084.1.
- →. Cu2+ transporter, encoded by WP_008981655.1.
- →. flavin mononucleotide (FMN) export, encoded by WP_008982702.1.
- ATP + H2O → ADP + H+ + phosphate in the system. maltotetraose ABC transporter (EC 7.5.2.1), encoded by WP_008980278.1.
- ATP + H2O → ADP + H+ + phosphate in the system. transport of ferric dicitrate, encoded by WP_020989617.1.
- ⇌. K+ transporter Kup;K+ transporter TrkH;K+ transporter TrkG, encoded by WP_020989871.1.
- →. Co2+ transporter, encoded by WP_008981655.1.
- ATP + H2O → ADP + H+ + phosphate in the system. selenate ABC transporter;selenate  ABC transporter, encoded by WP_020989737.1.
- ATP + H2O → ADP + H+ + phosphate in the system. thiosulfate ABC transporter, encoded by WP_020989737.1.
- ⇌. transporrt of a glucuronide, encoded by WP_008980094.1 or WP_008981721.1.
- ATP + H2O → ADP + H+ + phosphate in the system. ferrichrome ABC transporter, encoded by WP_008980649.1.
- →. cysteine exporter;export of L-cysteine, encoded by WP_020989700.1.
- ATP + H2O → ADP + H+ + phosphate in the system. calmodulin-stimulated calcium-ATPase;plastid envelope ATPase;calcium-transporting ATPase;plasma membrane calcium-transporting ATPase;plasma membrane Ca2+-ATPase, encoded by WP_008981846.1 or WP_008982293.1.
- ⇌. proline:Na+ symporter, encoded by WP_008981359.1 or WP_008982828.1.
- (2R,3S)-3-isopropylmalate + NAD+ → 4-methyl-2-oxopentanoate + CO2 + NADH in the system. beta-isopropylmalate dehydrogenase;3-isopropylmalate dehydrogenase (decarboxylating) (EC 1.1.1.85), encoded by WP_008980667.1.
- ⇌. pyruvate:H+ symporter, encoded by WP_008981707.1.
- →. Mn2+ transporter, encoded by WP_008981655.1.
- ATP + H2O → ADP + H+ + phosphate in the system. transport of a glycerophosphodiester, encoded by WP_008981326.1 or WP_008981333.1 or WP_008981335.1 or WP_008981596.1 or WP_008981597.1 or WP_020989512.1.
- ATP + H2O → ADP + H+ + phosphate in the system. transport of molybdate;molybdate ABC transporter, encoded by WP_020989737.1.
- ATP + H2O → ADP + H+ + phosphate in the system. diaminopimelate ABC transporter, encoded by WP_008982400.1 or WP_040649928.1.
- →. flavin adenine dinucleotide (FAD) export, encoded by WP_008982702.1.
- ATP + H2O ⇌ ADP + H+ + phosphate in the system. V-type Na+-translocating ATPase (EC 7.2.2.1), encoded by WP_008979917.1 or WP_008979919.1 or WP_008979922.1 or WP_008979923.1 or WP_020989451.1.
- ⇌. branched chain amino acid transporter BrnQ, encoded by WP_008980011.1.
- 4-(beta-D-ribofuranosyl)aminobenzene-5'-phosphate + (7,8-dihydropterin-6-yl)methyl diphosphate → 7,8-dihydropterin-6-ylmethyl-4-(beta-D-ribofuranosyl)aminobenzene 5'-phosphate + diphosphate in the system. dihydropteroate synthase (EC 2.5.1.105), encoded by WP_084203554.1.
- ATP + H2O → ADP + H+ + phosphate in the system. transport of L-leucine;L-leucine transport (EC 7.4.2.2), encoded by WP_008982111.1 or WP_008982112.1 or WP_008982113.1 or WP_008982114.1 or WP_020989866.1 or WP_040649730.1 or WP_040649867.1 or WP_040649869.1.
- ATP + H2O → ADP + H+ + phosphate in the system. transport of L-isoleucine (EC 7.4.2.2), encoded by WP_008982111.1 or WP_008982112.1 or WP_008982113.1 or WP_008982114.1 or WP_020989866.1 or WP_040649730.1 or WP_040649867.1 or WP_040649869.1.
- Reduced-flavodoxins + Ribonuc-tri-P-reductases-inactive + S-Adenosyl-L-methionine → 5'-deoxyadenosine + FMNH + L-methionine + H+ + Ribonuc-tri-P-reductases-active in the system. ribonucleoside triphosphate reductase activase, encoded by WP_008980064.1.
- →. 2,3-diketo-L-gulonate:Na+ symporter, encoded by WP_008982815.1 or WP_008982817.1.
- ATP + H2O → ADP + H+ + phosphate in the system. methionine transport, encoded by WP_008980178.1 or WP_008980233.1 or WP_008980425.1 or WP_008981499.1 or WP_008981500.1 or WP_008982646.1.
- ATP + H2O → ADP + H+ + phosphate in the system. plasma membrane H+-ATPase;vacuolar H+-ATPase;H+-exporting ATPase (EC 7.1.2.1), encoded by WP_008980381.1 or WP_051355035.1.
- ATP + H2O → ADP + H+ + phosphate in the system. transport of methyl-beta-D-galactoside, encoded by WP_008980341.1 or WP_008980342.1 or WP_020989912.1 or WP_020989964.1.
- citrate → acetate + oxaloacetate in the system. citrate lyase (EC 4.1.3.6), encoded by WP_008981765.1.
- →. propionate transporter, encoded by WP_008981359.1 or WP_008982828.1.
- ATP + H2O → ADP + H+ + phosphate in the system. glycine betaine ABC transporter, encoded by WP_008981830.1 or WP_020989937.1.
- ATP + H2O → ADP + H+ + phosphate in the system. K+ transporting ATPase, encoded by WP_008982686.1 or WP_008982687.1 or WP_008982688.1.
- ⇌. transport of glutamate, encoded by WP_008980158.1 or WP_020989860.1.
- Protein-Cysteine-Hemithioacetal + H2O → (R)-lactate + PROT-CYS + H+ in the system. protein deglycase;a [protein]-L-cysteine-S-1-hydroxypropan-2-one deglycase (EC 3.5.1.124), encoded by WP_008981467.1.
- DNA (CONTAINING 6-O-METHYLGUANINE) + PROT-CYS → DNA-Guanines + Protein-S-methyl-L-cysteine in the system. O6-alkylguanine-DNA-alkyltransferase;O-6-methylguanine-DNA methyltransferase (EC 2.1.1.63), encoded by WP_008981216.1.
- CPD-19186 + PROT-CYS → Protein-S-methyl-L-cysteine + a thymine in DNA in the system. O4-methylthymine-DNA methyltransferase;O-4-methylthymine-DNA methyltransferase (EC 2.1.1.63), encoded by WP_008981216.1.
- N(6)-(1-hydroxy-2-oxopropyl)-L-lysine residue + H2O → (R)-lactate + Protein-L-lysine in the system. protein deglycase;L-lysine-N-1-hydroxypropan-2-one deglycase (EC 3.5.1.124), encoded by WP_008981467.1.
- N(omega)-(1-hydroxy-2-oxopropyl)-L-arginine residue + H2O → (R)-lactate + H+ + Protein-L-Arginines in the system. L-arginine-N-1-hydroxypropan-2-one deglycase;protein deglycase (EC 3.5.1.124), encoded by WP_008981467.1.
- (1S,2R)-1-C-(indol-3-yl)glycerol 3-phosphate + L-serine → D-glyceraldehyde 3-phosphate + L-tryptophan + H2O in the system. tryptophan synthase (EC 4.2.1.20), encoded by WP_040648944.1.
- ATP + coenzyme A + CPD66-39 → AMP + diphosphate + Saturated-Fatty-Acyl-CoA in the system. short chain acyl-CoA synthetase (transporting);fatty acyl-CoA synthetase (transporting) (EC 6.2.1.3), encoded by WP_008982102.1. PMID 10328825, 12966144, 12034706.
- diphosphate + H2O → H+ + 2 phosphate in the system. H+-exporting diphosphatase;vacuolar H+-PPase (EC 7.1.3.1), encoded by WP_020989870.1.
- ATP + H2O → ADP + H+ + phosphate in the system. transport of lipopolysaccharide, encoded by WP_008981676.1.
- NADH + H+ + UQ → NAD+ + UQH2 in the system. Na(+)-translocating NADH-quinone reductase (EC 7.2.1.1), encoded by WP_008981042.1 or WP_008981044.1 or WP_020989720.1.
- phosphate + Purine-Ribonucleosides ⇌ Purine-Bases + alpha-D-ribose-1-phosphate in the system. purine nucleoside phosphorylase;purine-nucleoside:phosphate ribosyltransferase (EC 2.4.2.1), encoded by WP_008981280.1.
- Peptidylproline (omega=180) ⇌ Peptidylproline (omega=0) in the system. peptidyl-prolyl cis-trans isomerase;Peptidyl-prolyl cis-trans isomerase B (EC 5.2.1.8), encoded by WP_008980576.1.
- enol-oxaloacetate → oxaloacetate in the system. oxaloacetate keto-enol-isomerase (EC 5.3.2.2), encoded by WP_008981101.1.
- A(H2) + L-selenocysteine → an oxidized electron carrier + L-alanine + 2 H+ + selenide in the system. selenocysteine lyase (EC 4.4.1.16), encoded by WP_008980595.1 or WP_008980842.1.
- Nucleoside-Triphosphates + H2O → Nucleoside-Monophosphates + diphosphate + H+ in the system. nucleoside triphosphate pyrophosphohydrolase (EC 3.6.1.9), encoded by WP_008981283.1.
- 3-[(7'-methylsulfanyl)heptyl]malate + NAD+ → CO2 + 10-(methylsulfanyl)-2-oxodecanoate + NADH in the system. methylthioalkylmalate dehydrogenase (EC 1.1.1.85), encoded by WP_008980667.1.
- 3-[(6'-methylsulfanyl)hexyl]malate + NAD+ → CO2 + 9-(methylsulfanyl)-2-oxononanoate + NADH in the system. methylthioalkylmalate dehydrogenase (EC 1.1.1.85), encoded by WP_008980667.1.
- 3-[(5'-methylsulfanyl)pentyl]malate + NAD+ → CO2 + 8-(methylsulfanyl)-2-oxooctanoate + NADH in the system. methylthioalkylmalate dehydrogenase (EC 1.1.1.85), encoded by WP_008980667.1.
- 3-[(4'-methylsulfanyl)butyl]malate + NAD+ → CO2 + 7-(methylsulfanyl)-2-oxoheptanoate + NADH in the system. methylthioalkylmalate dehydrogenase (EC 1.1.1.85), encoded by WP_008980667.1.
- 3-[(3'-methylsulfanyl)propyl]malate + NAD+ → CO2 + 6-(methylsulfanyl)-2-oxohexanoate + NADH in the system. methylthioalkylmalate dehydrogenase (EC 1.1.1.85), encoded by WP_008980667.1.
- acetyl-CoA + Maltose → coenzyme A + 6-O-acetyl-alpha-D-glucopyranosyl-(1rarr4)-D-glucose in the system. maltose O-acetyltransferase (EC 2.3.1.79), encoded by WP_008981795.1.
- 2 syringaldazine + oxygen → 2 tetramethoxy azobismethylene quinine + 2 H2O in the system. polyphenol oxidase, encoded by WP_147622343.1.
- L-tartrate → oxaloacetate + H2O in the system. L(+)-tartrate dehydratase (EC 4.2.1.32), encoded by WP_008981099.1 or WP_008982170.1 or WP_008982171.1.